Pathway: Metabolic pathways - Tauraco erythrolophus (red-crested turaco) (part 6 of 11)
KEGG pathway teo01100
Organism: Tauraco erythrolophus (red-crested turaco) (Eukaryotes > Animals > Birds > other Neoaves)
The steps and any description are KEGG's general ones. This genome's genes are matched to them by orthology.
Only part of this genome's gene assignments is listed here.

[Further reactions]
D-Fructose 6-phosphate <=> D-Mannose 6-phosphate. D-Mannose 6-phosphate <=> D-Fructose 6-phosphate (R00772, EC 5.3.1.8). Catalysed by mannose-6-phosphate isomerase: MPI (104384107).
Oxaloacetate <=> L-Aspartate. L-Aspartate + 2-Oxoglutarate <=> Oxaloacetate + L-Glutamate (R00355, EC 2.6.1.1). Catalysed by aspartate aminotransferase, cytoplasmic: GOT1; aspartate aminotransferase, mitochondrial: GOT2.
Pyruvate <=> L-Alanine. L-Alanine + 2-Oxoglutarate <=> Pyruvate + L-Glutamate (R00258, EC 2.6.1.2). Catalysed by alanine transaminase: GPT2 (104370356).
Glycine <=> 5-Aminolevulinate. Succinyl-CoA + Glycine <=> 5-Aminolevulinate + CoA + CO2 (R00830, EC 2.3.1.37). Catalysed by 5-aminolevulinate synthase: ALAS1 (104374320).
(R)-4'-Phosphopantothenoyl-L-cysteine <=> Pantetheine 4'-phosphate. (R)-4'-Phosphopantothenoyl-L-cysteine <=> Pantetheine 4'-phosphate + CO2 (R03269, EC 4.1.1.36). Catalysed by phosphopantothenoylcysteine decarboxylase: PPCDC (104375965).
7,8-Dihydroneopterin 3'-triphosphate <=> 6-Carboxy-5,6,7,8-tetrahydropterin. 7,8-Dihydroneopterin 3'-triphosphate + H2O <=> 6-Carboxy-5,6,7,8-tetrahydropterin + Acetaldehyde + Triphosphate (R09959, EC 4.1.2.50). Catalysed by 6-pyruvoyltetrahydropterin/6-carboxytetrahydropterin synthase: PTS.
Acetate <=> Acetyl-CoA. ATP + Acetate + CoA <=> AMP + Diphosphate + Acetyl-CoA (R00235, EC 6.2.1.1). Catalysed by acetyl-CoA synthetase: ACSS2 (104373194), ACSS1 (104383968).
2-Oxo-3-hydroxy-4-phosphobutanoate <=> O-Phospho-4-hydroxy-L-threonine. O-Phospho-4-hydroxy-L-threonine + 2-Oxoglutarate <=> 2-Oxo-3-hydroxy-4-phosphobutanoate + L-Glutamate (R05085, EC 2.6.1.52). Catalysed by phosphoserine aminotransferase: PSAT1.
Thiamin monophosphate <=> Thiamine. Thiamin monophosphate + H2O <=> Thiamine + Orthophosphate (R02135, EC 3.1.3.1, 3.1.3.2). Catalysed by alkaline phosphatase: 104378345, 104378347; low molecular weight phosphotyrosine protein phosphatase: ACP1 (104371141).
L-Tryptophan <=> Tryptamine. L-Tryptophan <=> Tryptamine + CO2 (R00685, EC 4.1.1.105, 4.1.1.28). Catalysed by aromatic-L-amino-acid/L-tryptophan decarboxylase: DDC.
2-trans,6-trans-Farnesal <=> Farnesoic acid. 2-trans,6-trans-Farnesal + NAD+ + H2O <=> Farnesoic acid + NADH + H+ (R08146, EC 1.2.1.3). Catalysed by aldehyde dehydrogenase (NAD+): ALDH2, ALDH3A2.
Pregnenolone <=> Progesterone. Pregnenolone + NAD+ <=> Progesterone + NADH + H+ (R02216, EC 1.1.1.145, 5.3.3.1). Catalysed by 3beta-hydroxy-Delta5-steroid dehydrogenase / steroid Delta-isomerase: 104373662.
(S)-Dihydroorotate <=> Orotate. (S)-Dihydroorotate + Quinone <=> Orotate + Hydroquinone (R01868, EC 1.3.5.2). Catalysed by dihydroorotate dehydrogenase: DHODH (104379036).
Orotate + 5-Phospho-alpha-D-ribose 1-diphosphate <=> Orotidine 5'-phosphate. Orotidine 5'-phosphate + Diphosphate <=> Orotate + 5-Phospho-alpha-D-ribose 1-diphosphate (R01870, EC 2.4.2.10). Catalysed by uridine monophosphate synthetase: UMPS (104370322).
Orotidine 5'-phosphate <=> UMP. Orotidine 5'-phosphate <=> UMP + CO2 (R00965, EC 4.1.1.23). Catalysed by uridine monophosphate synthetase: UMPS.
L-Histidine <=> Urocanate. L-Histidine <=> Urocanate + Ammonia (R01168, EC 4.3.1.3). Catalysed by histidine ammonia-lyase: HAL (104372587).
Urocanate <=> 4-Imidazolone-5-propanoate. 4-Imidazolone-5-propanoate <=> Urocanate + H2O (R02914, EC 4.2.1.49). Catalysed by urocanate hydratase: UROC1 (104375349).
Urate <=> 5-Hydroxyisourate. Urate + Oxygen + H2O <=> 5-Hydroxyisourate + Hydrogen peroxide (R02106, EC 1.7.3.3). Catalysed by urate oxidase: 104378013.
L-Threonine <=> 2-Oxobutanoate. L-Threonine <=> 2-Oxobutanoate + Ammonia (R00996, EC 4.3.1.19). Catalysed by threonine dehydratase: 104379439.
L-Cystathionine <=> L-Cysteine. L-Cystathionine + H2O <=> L-Cysteine + Ammonia + 2-Oxobutanoate (R01001, EC 4.4.1.1). Catalysed by cystathionine gamma-lyase: CTH (104374318).
L-Tyrosine <=> Tyramine. L-Tyrosine <=> Tyramine + CO2 (R00736, EC 4.1.1.28). Catalysed by aromatic-L-amino-acid/L-tryptophan decarboxylase: DDC.
Ammonia <=> L-Glutamine. ATP + L-Glutamate + Ammonia <=> ADP + Orthophosphate + L-Glutamine (R00253, EC 6.3.1.2). Catalysed by glutamine synthetase: GLUL (104383387), 104383655.
(2R)-3-Sulfolactate <=> 3-Sulfopyruvate. (2R)-3-Sulfolactate + NAD+ <=> 3-Sulfopyruvate + NADH + H+ (R07136, EC 1.1.1.37). Catalysed by malate dehydrogenase: MDH1; malate dehydrogenase: MDH2.
N-Acetylornithine <=> L-Ornithine. N-Acetylornithine + H2O <=> Acetate + L-Ornithine (R00669, EC 3.5.1.14). Catalysed by aminoacylase: ACY1 (104383738).
L-Aspartate <=> beta-Alanine. L-Aspartate <=> beta-Alanine + CO2 (R00489, EC 4.1.1.11, 4.1.1.15). Catalysed by glutamate decarboxylase: GAD1, GAD2; sulfinoalanine decarboxylase / aspartate 1-decarboxylase: GADL1 (104373764).
Pantothenate <=> D-4'-Phosphopantothenate. ATP + Pantothenate <=> ADP + D-4'-Phosphopantothenate (R03018, EC 2.7.1.33). Catalysed by type II pantothenate kinase: PANK1 (104370687), PANK2 (104372118), PANK3 (104377539).
(GlcNAc)2 (Man)9 (Asn)1 <=> (GlcNAc)2 (Man)8 (Asn)1. H2O + G00011 <=> D-Mannose + G10694 (R06722, EC 3.2.1.209). Catalysed by endoplasmic reticulum Man9GlcNAc2 1,2-alpha-mannosidase: MAN1B1 (104384241).
(GlcNAc)2 (Man)8 (Asn)1 <=> (GlcNAc)2 (Man)5 (Asn)1. G10694 + 3 H2O <=> G00012 + 3 D-Mannose (R12479, EC 3.2.1.113). Catalysed by mannosyl-oligosaccharide alpha-1,2-mannosidase: MAN1A2 (104373663), MAN1C1 (104379453).
Acetoacetate <=> (R)-3-Hydroxybutanoate. (R)-3-Hydroxybutanoate + NAD+ <=> Acetoacetate + NADH + H+ (R01361, EC 1.1.1.30). Catalysed by 3-hydroxybutyrate dehydrogenase: 104373143, BDH1 (104383803).
L-Serine <=> Pyruvate. L-Serine <=> Pyruvate + Ammonia (R00220, EC 4.3.1.19). Catalysed by threonine dehydratase: 104379439.
Spermine <=> 3-Aminopropanal. Spermine + Oxygen + H2O <=> Spermidine + 3-Aminopropanal + Hydrogen peroxide (R09076, EC 1.5.3.16). Catalysed by spermine oxidase: SMOX (104372045).
3-Aminopropanal <=> beta-Alanine. 3-Aminopropanal + NAD+ + H2O <=> beta-Alanine + NADH + H+ (R00904, EC 1.2.1.3, 1.2.1.5). Catalysed by aldehyde dehydrogenase (NAD+): ALDH2, ALDH3A2; aldehyde dehydrogenase (NAD(P)+): 104382267, 104382268; aldehyde dehydrogenase family 9 member A1: ALDH9A1.
dTDP-glucose <=> dTDP-4-oxo-6-deoxy-D-glucose. dTDP-glucose <=> dTDP-4-oxo-6-deoxy-D-glucose + H2O (R06513, EC 4.2.1.46). Catalysed by dTDP-glucose 4,6-dehydratase: TGDS (104381042).
N-Acetyl-alpha-D-galactosamine 1-phosphate <=> UDP-N-acetyl-D-galactosamine. UTP + N-Acetyl-alpha-D-galactosamine 1-phosphate <=> Diphosphate + UDP-N-acetyl-D-galactosamine (R10183, EC 2.7.7.83). Catalysed by UDP-N-acetylglucosamine/UDP-N-acetylgalactosamine diphosphorylase: UAP1, UAP1L1.
Glycerone <=> Glycerone phosphate. ATP + Glycerone <=> ADP + Glycerone phosphate (R01011, EC 2.7.1.29). Catalysed by triose/dihydroxyacetone kinase / FAD-AMP lyase (cyclizing): TKFC (104371808).
L-Arginine <=> Agmatine. L-Arginine <=> Agmatine + CO2 (R00566, EC 4.1.1.19). Catalysed by arginine decarboxylase: AZIN2 (104372102).
(S)-Malate <=> Pyruvate + CO2. (S)-Malate + NADP+ <=> Pyruvate + CO2 + NADPH + H+ (R00216, EC 1.1.1.40). Catalysed by malate dehydrogenase (oxaloacetate-decarboxylating)(NADP+): ME3 (104372648), ME1 (104374171).
Sulfate <=> Adenylyl sulfate. ATP + Sulfate <=> Diphosphate + Adenylyl sulfate (R00529, EC 2.7.7.4). Catalysed by 3'-phosphoadenosine 5'-phosphosulfate synthase: PAPSS2 (104374453), PAPSS1 (104379890).
Adenylyl sulfate <=> 3'-Phosphoadenylyl sulfate. ATP + Adenylyl sulfate <=> ADP + 3'-Phosphoadenylyl sulfate (R00509, EC 2.7.1.25). Catalysed by 3'-phosphoadenosine 5'-phosphosulfate synthase: PAPSS2, PAPSS1.
2,5-Dioxopentanoate <=> 2-Oxoglutarate. 2,5-Dioxopentanoate + NADP+ + H2O <=> 2-Oxoglutarate + NADPH + H+ (R00264, EC 1.2.1.3). Catalysed by aldehyde dehydrogenase (NAD+): ALDH2, ALDH3A2.
C22971 <=> C22963. C22971 + H2O <=> C22963 + Ethanolamine phosphate (R13399, EC 3.1.-.-). Catalysed by ethanolamine phosphate phosphodiesterase: MPPE1 (104373968).
Phenylpyruvate <=> L-Phenylalanine. L-Phenylalanine + 2-Oxoglutarate <=> Phenylpyruvate + L-Glutamate (R00694, EC 2.6.1.1, 2.6.1.5). Catalysed by tyrosine aminotransferase: TAT; aspartate aminotransferase, cytoplasmic: GOT1; aspartate aminotransferase, mitochondrial: GOT2.
Vitamin D3 <=> Calcidiol. Calcidiol + [Oxidized NADPH---hemoprotein reductase] + H2O <=> Vitamin D3 + [Reduced NADPH---hemoprotein reductase] + Oxygen (R03611, EC 1.14.14.24). Catalysed by vitamin D 25-hydroxylase: CYP2R1 (104379461).
alpha-D-Glucose 6-phosphate <=> D-Glucose 1-phosphate. D-Glucose 1-phosphate <=> alpha-D-Glucose 6-phosphate (R00959, EC 5.4.2.2). Catalysed by phosphoglucomutase: PGM1; phosphoglucomutase / phosphopentomutase: PGM2 (104370208).
Dihydrolipoylprotein <=> Enzyme N6-(dihydrolipoyl)lysine. Dihydrolipoylprotein + Lipoyl-carrier protein E2 <=> Glycine cleavage system H + Enzyme N6-(dihydrolipoyl)lysine (R12432, EC 2.3.1.204). Catalysed by lipoyltransferase 1: LIPT1.
L-Glutamate 5-semialdehyde <=> L-Glutamate. L-Glutamate 5-semialdehyde + NADP+ + H2O <=> L-Glutamate + NADPH + H+ (R13148, EC 1.2.1.88). Catalysed by 1-pyrroline-5-carboxylate dehydrogenase: ALDH4A1 (104375785).
D-Mannose 6-phosphate <=> 3-Deoxy-D-glycero-D-galacto-non-2-ulopyranosonate 9-phosphate. Phosphoenolpyruvate + D-Mannose 6-phosphate + H2O <=> 3-Deoxy-D-glycero-D-galacto-non-2-ulopyranosonate 9-phosphate + Orthophosphate (R11439, EC 2.5.1.132). Catalysed by sialic acid synthase: NANS.
3-Deoxy-D-glycero-D-galacto-non-2-ulopyranosonate <=> CMP-3-deoxy-D-glycero-D-galacto-non-2-ulopyranosonate. CTP + 3-Deoxy-D-glycero-D-galacto-non-2-ulopyranosonate <=> Diphosphate + CMP-3-deoxy-D-glycero-D-galacto-non-2-ulopyranosonate (R11441, EC 2.7.7.92). Catalysed by N-acylneuraminate/3-deoxy-D-glycero-D-galacto-nononate cytidylyltransferase: CMAS.
Choline <=> Betaine aldehyde. Choline + Acceptor <=> Betaine aldehyde + Reduced acceptor (R01025, EC 1.1.99.1). Catalysed by choline dehydrogenase: CHDH (104379565).
Lc3Cer <=> Paragloboside. UDP-D-galactose + Lc3Cer <=> UDP + Paragloboside (R05977, EC 2.4.1.275, 2.4.1.-). Catalysed by beta-1,4-galactosyltransferase 1: B4GALT1; beta-1,4-galactosyltransferase 2: B4GALT2; beta-1,4-galactosyltransferase 3: B4GALT3; beta-1,4-galactosyltransferase 4: B4GALT4 (104370239).
Hexadecanoic acid <=> Palmitoyl-CoA. ATP + Hexadecanoic acid + CoA <=> AMP + Palmitoyl-CoA + Diphosphate (R01280, EC 6.2.1.3). Catalysed by long-chain-fatty-acid---CoA ligase: ACSL4 (104372670), ACSL1 (104378246), ACSL5 (104379103), ACSL6 (104381374), ACSL3 (104382726); long-chain-fatty-acid---CoA ligase: ACSBG2 (104379428), ACSBG1 (104381908).
Ubiquinone + NADH + H+ => Ubiquinol + NAD+. Ubiquinone + NADH + H+ + 4 H+ <=> Ubiquinol + NAD+ + 4 H+ (R11945, EC 7.1.1.2). Catalysed by NADH dehydrogenase (ubiquinone) Fe-S protein 1: NDUFS1 (104370023); NADH dehydrogenase (ubiquinone) Fe-S protein 3: NDUFS3 (104372308); NADH dehydrogenase (ubiquinone) Fe-S protein 7: NDUFS7 (104375778); NADH dehydrogenase (ubiquinone) Fe-S protein 8: NDUFS8 (104372196); NADH dehydrogenase (ubiquinone) flavoprotein 1: NDUFV1 (104378955); NADH dehydrogenase (ubiquinone) flavoprotein 2: NDUFV2 (104375794).
Ubiquinone + Succinate <=> Ubiquinol + Fumarate (R13223, EC 1.3.5.1). Catalysed by succinate dehydrogenase (ubiquinone) flavoprotein subunit: SDHA; succinate dehydrogenase (ubiquinone) iron-sulfur subunit: SDHB.
D-Ribose 5-phosphate <=> 5-Phospho-alpha-D-ribose 1-diphosphate. ATP + D-Ribose 5-phosphate <=> AMP + 5-Phospho-alpha-D-ribose 1-diphosphate (R01049, EC 2.7.6.1). Catalysed by ribose-phosphate pyrophosphokinase: PRPS2 (104378578).
(Glc)3 (GlcNAc)2 (Man)9 (PP-Dol)1 + Protein asparagine <=> Dolichyl diphosphate + (Glc)3 (GlcNAc)2 (Man)9 (Asn)1. Protein asparagine + G00008 <=> Dolichyl diphosphate + G00009 (R05976, EC 2.4.99.18). Catalysed by dolichyl-diphosphooligosaccharide---protein glycosyltransferase: STT3B (104374962), STT3A (104377477); dolichyl-diphosphooligosaccharide---protein glycosyltransferase subunit 1 (ribophorin I): RPN1 (104381213); dolichyl-diphosphooligosaccharide---protein glycosyltransferase subunit 2 (ribophorin II): RPN2 (104381280); dolichyl-diphosphooligosaccharide---protein glycosyltransferase subunit DDOST/WBP1: DDOST (104375727).
ADP + Orthophosphate <=> ATP + H2O. ATP + H2O <=> ADP + Orthophosphate (R00086, EC 3.6.1.15, 3.6.1.5, 3.6.1.-). Catalysed by adenosinetriphosphatase: ENTPD2 (104375883); apyrase: ENTPD3 (104372697), 104373952, ENTPD8 (104377002), ENTPD1 (104381803); nucleoside-triphosphatase: NTPCR (104373844).
Malonyl-[acyl-carrier protein] + Hexadecanoyl-[acp] <=> 3-Oxostearoyl-[acp]. Hexadecanoyl-[acp] + Malonyl-[acyl-carrier protein] <=> 3-Oxostearoyl-[acp] + Acyl-carrier protein + CO2 (R07762, EC 2.3.1.179, 2.3.1.199). Catalysed by 3-oxoacyl-[acyl-carrier-protein] synthase II: OXSM; elongation of very long chain fatty acids protein 6: ELOVL3 (104370874), ELOVL6 (104372978).
Octanoyl-[acp] <=> Octanoic acid. Octanoyl-[acp] + H2O <=> Acyl-carrier protein + Octanoic acid (R08157, EC 3.1.2.21). Catalysed by medium-chain acyl-[acyl-carrier-protein] hydrolase: OLAH.
Decanoyl-[acp] <=> Decanoic acid. Decanoyl-[acp] + H2O <=> Acyl-carrier protein + Decanoic acid (R08158, EC 3.1.2.21). Catalysed by medium-chain acyl-[acyl-carrier-protein] hydrolase: OLAH.
Tetradecanoyl-[acp] <=> Tetradecanoic acid. Tetradecanoyl-[acp] + H2O <=> Acyl-carrier protein + Tetradecanoic acid (R08159, EC 3.1.2.14). Catalysed by fatty acid synthase, animal type: FASN.
Hexadecanoyl-[acp] <=> Hexadecanoic acid. Hexadecanoyl-[acp] + H2O <=> Acyl-carrier protein + Hexadecanoic acid (R01706, EC 2.3.1.85). Catalysed by fatty acid synthase, animal type: FASN.
Hexadecanoic acid <=> Palmitoyl-CoA. Palmitoyl-CoA + H2O <=> CoA + Hexadecanoic acid (R01274, EC 3.1.2.2, 3.1.2.22). Catalysed by acyl-coenzyme A thioesterase 1/2/4: 104379374, 104381215, 104382287; palmitoyl-protein thioesterase: PPT1 (104369681); acyl-coenzyme A thioesterase 7: ACOT7 (104380826).
Links Retinyl palmitate and Hexadecanoic acid + Retinol. Retinyl palmitate + H2O <=> Retinol + Hexadecanoic acid (R02368, EC 3.1.1.-). Catalysed by patatin-like phospholipase domain-containing protein 4: PNPLA4 (104382929).
Retinol <=> Retinal. Retinol + NAD+ <=> Retinal + NADH + H+ (R02124, EC 1.1.1.1, 1.1.1.105). Catalysed by S-(hydroxymethyl)glutathione dehydrogenase / alcohol dehydrogenase: ADH5 (104382488); alcohol dehydrogenase 1/7: 104370753, 104378560, 104383910; all-trans-retinol dehydrogenase (NAD+): 104369947, SDR16C5 (104371018); dehydrogenase/reductase SDR family member 7C: DHRS7C (104375297).
Retinal <=> beta-Carotene. beta-Carotene + Oxygen <=> 2 Retinal (R00032, EC 1.13.11.63). Catalysed by beta-carotene 15,15'-dioxygenase: BCO1 (104383740).
Retinal <=> Retinoate. Retinal + NAD+ + H2O <=> Retinoate + NADH + H+ (R02123, EC 1.2.1.36). Catalysed by retinal dehydrogenase: 104370442, ALDH1A2 (104373471), ALDH1A1 (104375900), ALDH1A3 (104380795).
Retinoate <=> all-trans-4-Hydroxyretinoic acid. Retinoate + [Reduced NADPH---hemoprotein reductase] + Oxygen <=> all-trans-4-Hydroxyretinoic acid + [Oxidized NADPH---hemoprotein reductase] + H2O (R08392, EC 1.14.14.1, 1.14.14.-). Catalysed by cytochrome P450 family 2 subfamily C: 104374656; cytochrome P450 family 3 subfamily A: 104382772; cytochrome P450 family 26 subfamily A: CYP26A1 (104376807); cytochrome P450 family 26 subfamily B: CYP26B1 (104375776); cytochrome P450 family 26 subfamily C: CYP26C1 (104374802).
Retinal <=> Retinoate. Retinal + Oxygen + H2O <=> Retinoate + Hydrogen peroxide (R02125, EC 1.2.3.1). Catalysed by aldehyde oxidase: AOX1 (104376000).
Links Retinyl ester and 11-cis-Retinol. Retinyl ester + H2O <=> 11-cis-Retinol + Fatty acid (R08388, EC 3.1.1.64). Catalysed by retinoid isomerohydrolase / lutein isomerase: RPE65 (104376254).
Retinol <=> Retinal. Retinol + NADP+ <=> Retinal + NADPH + H+ (R08379, EC 1.1.1.300, 1.1.1.-). Catalysed by short-chain dehydrogenase/reductase 3: DHRS3 (104381116); retinol dehydrogenase 8: 104370483; retinol dehydrogenase 10: RDH10 (104382783); retinol dehydrogenase 12: 104371077.
CoA <=> Acyl-carrier protein. CoA + Apo-[acyl-carrier protein] <=> Adenosine 3',5'-bisphosphate + Acyl-carrier protein (R01625, EC 2.7.8.-). Catalysed by 4'-phosphopantetheinyl transferase: AASDHPPT (104381817).
Pantetheine 4'-phosphate <=> Dephospho-CoA. Dephospho-CoA + H2O <=> Pantetheine 4'-phosphate + AMP (R03036, EC 3.6.1.9). Catalysed by ectonucleotide pyrophosphatase/phosphodiesterase family member 1/3: ENPP3 (104373408), ENPP1 (104377756).
Acetyl-CoA <=> Malonyl-CoA. Malonyl-CoA <=> Acetyl-CoA + CO2 (R00233, EC 4.1.1.9). Catalysed by malonyl-CoA decarboxylase: MLYCD (104376295).
Malonyl-CoA <=> Very-long-chain 3-oxoacyl-CoA. Very-long-chain acyl-CoA + Malonyl-CoA <=> Very-long-chain 3-oxoacyl-CoA + CO2 + CoA (R10825, EC 2.3.1.199). Catalysed by elongation of very long chain fatty acids protein 6: ELOVL3, ELOVL6; elongation of very long chain fatty acids protein 2: ELOVL2 (104383589); elongation of very long chain fatty acids protein 5: ELOVL5 (104378558); elongation of very long chain fatty acids protein 1: ELOVL1 (104379690); elongation of very long chain fatty acids protein 4: ELOVL4 (104371385), 104372402; elongation of very long chain fatty acids protein 7: ELOVL7 (104376272).
Acetoacetyl-CoA <=> Acetoacetate. Succinyl-CoA + Acetoacetate <=> Succinate + Acetoacetyl-CoA (R00410, EC 2.8.3.5). Catalysed by 3-oxoacid CoA-transferase: OXCT1 (104376702).
Acetoacetyl-CoA <=> Acetoacetate. ATP + Acetoacetate + CoA <=> AMP + Diphosphate + Acetoacetyl-CoA (R01357, EC 6.2.1.16). Catalysed by acetoacetyl-CoA synthetase: AACS (104376331).
Cholesterol <=> Cholesterol sulfate. Cholesterol + Sulfate <=> Cholesterol sulfate + H2O (R08941, EC 3.1.6.2). Catalysed by steryl-sulfatase: STS (104383492).
Cholesterol <=> 7-Dehydrocholesterol. Cholesterol + Oxygen + NADH + H+ <=> 7-Dehydrocholesterol + NAD+ + 2 H2O (R11007, EC 1.14.19.21). Catalysed by cholesterol 7-desaturase: 104381409.
Cholesterol <=> 7-Dehydrocholesterol. Cholesterol + Oxygen + NADPH + H+ <=> 7-Dehydrocholesterol + NADP+ + 2 H2O (R11008, EC 1.14.19.21). Catalysed by cholesterol 7-desaturase: 104381409.
3alpha,7alpha-Dihydroxy-5beta-cholestane <=> 3alpha,7alpha,12alpha-Trihydroxy-5beta-cholestane. 3alpha,7alpha-Dihydroxy-5beta-cholestane + [Reduced NADPH---hemoprotein reductase] + Oxygen <=> 3alpha,7alpha,12alpha-Trihydroxy-5beta-cholestane + [Oxidized NADPH---hemoprotein reductase] + H2O (R07204, EC 1.14.14.139). Catalysed by sterol 12-alpha-hydroxylase: CYP8B1.
24-Methylenecholesterol <=> 24-epi-Campesterol. 24-Methylenecholesterol + NADPH + H+ <=> 24-epi-Campesterol + NADP+ (R11096, EC 1.3.1.-). Catalysed by Delta24-sterol reductase: DHCR24.
Carnosine <=> beta-Alanyl-N(pi)-methyl-L-histidine. S-Adenosyl-L-methionine + Carnosine <=> S-Adenosyl-L-homocysteine + beta-Alanyl-N(pi)-methyl-L-histidine (R02144, EC 2.1.1.22). Catalysed by carnosine N-methyltransferase: CARNMT1 (104370378); carnosine N-methyltransferase: 104374194.
beta-Alanine <=> Carnosine. Carnosine + H2O <=> beta-Alanine + L-Histidine (R01166, EC 3.4.13.18, 3.4.13.20). Catalysed by beta-Ala-His dipeptidase: CNDP1 (104374556); cytosolic nonspecific dipeptidase: CNDP2 (104374557).
beta-Alanine + N(pi)-Methyl-L-histidine <=> beta-Alanyl-N(pi)-methyl-L-histidine. beta-Alanyl-N(pi)-methyl-L-histidine + H2O <=> beta-Alanine + N(pi)-Methyl-L-histidine (R03288, EC 3.4.13.20). Catalysed by beta-Ala-His dipeptidase: CNDP1.
3-Oxopropanoate <=> beta-Alanine. beta-Alanine + 2-Oxoglutarate <=> 3-Oxopropanoate + L-Glutamate (R00908, EC 2.6.1.19). Catalysed by 4-aminobutyrate aminotransferase / (S)-3-amino-2-methylpropionate transaminase: ABAT.
Methylmalonate <=> (R)-Methylmalonyl-CoA. Methylmalonate + CoA + ATP <=> (R)-Methylmalonyl-CoA + AMP + Diphosphate (R03383, EC 6.2.1.-). Catalysed by malonyl-CoA/methylmalonyl-CoA synthetase: ACSF3 (104374267).
Propanoyl-CoA <=> 2-Methylacetoacetyl-CoA. Propanoyl-CoA + Acetyl-CoA <=> CoA + 2-Methylacetoacetyl-CoA (R00927, EC 2.3.1.16). Catalysed by acetyl-CoA acyltransferase 2: ACAA2; acetyl-CoA acyltransferase: HADHB; acetyl-CoA acyltransferase 1: ACAA1.
Propanoyl-CoA <=> Enzyme N6-(S-propyldihydrolipoyl)lysine. Propanoyl-CoA + Enzyme N6-(dihydrolipoyl)lysine <=> CoA + Enzyme N6-(S-propyldihydrolipoyl)lysine (R10998, EC 2.3.1.168). Catalysed by 2-oxoisovalerate dehydrogenase E2 component (dihydrolipoyl transacylase): DBT.
2,5-Dichloro-4-oxohex-2-enedioate <=> 2,5-Dichloro-carboxymethylenebut-2-en-4-olide. 2,5-Dichloro-carboxymethylenebut-2-en-4-olide + H2O <=> 2,5-Dichloro-4-oxohex-2-enedioate (R06835, EC 3.1.1.45). Catalysed by carboxymethylenebutenolidase: 104374212.
L-Glutamate <=> L-Glutamine. L-Glutamine + H2O <=> L-Glutamate + Ammonia (R00256, EC 3.5.1.2). Catalysed by glutaminase: GLS (104381034).
2-Oxoglutaramate <=> 2-Oxoglutarate. 2-Oxoglutaramate + H2O <=> 2-Oxoglutarate + Ammonia (R00269, EC 3.5.1.3). Catalysed by omega-amidase: NIT2 (104374660).
L-Glutamate <=> (S)-1-Pyrroline-5-carboxylate. (S)-1-Pyrroline-5-carboxylate + NAD+ + 2 H2O <=> L-Glutamate + NADH + H+ (R00707, EC 1.2.1.88). Catalysed by 1-pyrroline-5-carboxylate dehydrogenase: ALDH4A1.
2-Oxoglutarate <=> L-Glutamate. L-Glutamate + NAD+ + H2O <=> 2-Oxoglutarate + Ammonia + NADH + H+ (R00243, EC 1.4.1.3). Catalysed by glutamate dehydrogenase (NAD(P)+): GLUD1.
Glycine + 2-Oxoglutarate <=> Glyoxylate + L-Glutamate. Glycine + H2O + Oxygen <=> Glyoxylate + Ammonia + Hydrogen peroxide (R00366, EC 1.4.3.3). Catalysed by D-amino-acid oxidase: DAO (104378658).
Glyoxylate <=> Glycolate. Glycolate + NADP+ <=> Glyoxylate + NADPH + H+ (R00465, EC 1.1.1.79). Catalysed by glyoxylate/hydroxypyruvate reductase: GRHPR.
Glyoxylate <=> (4R)-4-Hydroxy-2-oxoglutarate. (4R)-4-Hydroxy-2-oxoglutarate <=> Pyruvate + Glyoxylate (R00471, EC 4.1.3.16). Catalysed by 4-hydroxy-2-oxoglutarate aldolase: HOGA1 (104384160).
(4R)-4-Hydroxy-2-oxoglutarate <=> L-erythro-4-Hydroxyglutamate. L-erythro-4-Hydroxyglutamate + 2-Oxoglutarate <=> (4R)-4-Hydroxy-2-oxoglutarate + L-Glutamate (R05052, EC 2.6.1.1). Catalysed by aspartate aminotransferase, cytoplasmic: GOT1; aspartate aminotransferase, mitochondrial: GOT2.
L-erythro-4-Hydroxyglutamate <=> L-1-Pyrroline-3-hydroxy-5-carboxylate. L-1-Pyrroline-3-hydroxy-5-carboxylate + NAD+ + 2 H2O <=> L-erythro-4-Hydroxyglutamate + NADH + H+ (R04444, EC 1.2.1.88). Catalysed by 1-pyrroline-5-carboxylate dehydrogenase: ALDH4A1.
L-erythro-4-Hydroxyglutamate <=> L-1-Pyrroline-3-hydroxy-5-carboxylate. L-1-Pyrroline-3-hydroxy-5-carboxylate + NADP+ + 2 H2O <=> L-erythro-4-Hydroxyglutamate + NADPH + H+ (R04445, EC 1.2.1.88). Catalysed by 1-pyrroline-5-carboxylate dehydrogenase: ALDH4A1.
L-erythro-4-Hydroxyglutamate <=> L-4-Hydroxyglutamate semialdehyde. L-erythro-4-Hydroxyglutamate + NADH + H+ <=> L-4-Hydroxyglutamate semialdehyde + NAD+ + H2O (R05051, EC 1.2.1.88). Catalysed by 1-pyrroline-5-carboxylate dehydrogenase: ALDH4A1.
L-Serine + Glyoxylate <=> Glycine + Hydroxypyruvate. L-Serine + Pyruvate <=> Hydroxypyruvate + L-Alanine (R00585, EC 2.6.1.51). Catalysed by alanine-glyoxylate transaminase / serine-glyoxylate transaminase / serine-pyruvate transaminase: AGXT.
Pyridoxine <=> Pyridoxine phosphate. ATP + Pyridoxine <=> ADP + Pyridoxine phosphate (R01909, EC 2.7.1.35). Catalysed by pyridoxine kinase: PDXK (104382839).
Pyridoxine <=> Pyridoxine phosphate. Pyridoxine + Orthophosphate <=> Pyridoxine phosphate + H2O (R01911, EC 3.1.3.74). Catalysed by pyridoxal phosphate phosphatase PHOSPHO2: PHOSPHO2 (104373922).
Hydroxypyruvate <=> 2-Hydroxy-3-oxopropanoate (R01394, EC 5.3.1.22). Catalysed by hydroxypyruvate isomerase: HYI (104383010).
Glycine <=> L-2-Amino-3-oxobutanoic acid. Acetyl-CoA + Glycine <=> CoA + L-2-Amino-3-oxobutanoic acid (R00371, EC 2.3.1.29). Catalysed by glycine C-acetyltransferase: GCAT (104384122).
L-Threonine <=> L-2-Amino-3-oxobutanoic acid. L-Threonine + NAD+ <=> L-2-Amino-3-oxobutanoic acid + NADH + H+ (R01465, EC 1.1.1.103). Catalysed by threonine 3-dehydrogenase: 104373099.
L-Aspartate <=> N-Acetyl-L-aspartate. Acetyl-CoA + L-Aspartate <=> CoA + N-Acetyl-L-aspartate (R00487, EC 2.3.1.17). Catalysed by aspartate N-acetyltransferase: ASPNAT (104374536).
L-Aspartate <=> N-Acetyl-L-aspartate. N-Acetyl-L-aspartate + H2O <=> Acetate + L-Aspartate (R00488, EC 3.5.1.15). Catalysed by aspartoacylase: ASPA (104371978).
D-Aspartate <=> Oxaloacetate. D-Aspartate + H2O + Oxygen <=> Oxaloacetate + Ammonia + Hydrogen peroxide (R00359, EC 1.4.3.1). Catalysed by D-aspartate oxidase: DDO (104381800).
Acetate <=> Acetyl-CoA. Acetyl-CoA + H2O <=> CoA + Acetate (R00227, EC 3.1.2.1). Catalysed by acetyl-CoA hydrolase: ACOT12 (104381518).
Acetate <=> Acetyl adenylate. ATP + Acetate <=> Diphosphate + Acetyl adenylate (R00316, EC 6.2.1.1). Catalysed by acetyl-CoA synthetase: ACSS2, ACSS1.
Acetyl adenylate <=> Acetyl-CoA. Acetyl adenylate + CoA <=> AMP + Acetyl-CoA (R00236, EC 6.2.1.1). Catalysed by acetyl-CoA synthetase: ACSS2, ACSS1.
Acetaldehyde <=> Acetate. Acetaldehyde + NAD+ + H2O <=> Acetate + NADH + H+ (R00710, EC 1.2.1.3). Catalysed by aldehyde dehydrogenase (NAD+): ALDH2, ALDH3A2; aldehyde dehydrogenase family 9 member A1: ALDH9A1.
Acetaldehyde <=> Acetate. Acetaldehyde + NADP+ + H2O <=> Acetate + NADPH + H+ (R00711, EC 1.2.1.5). Catalysed by aldehyde dehydrogenase (NAD(P)+): 104382267, 104382268.
Acetyl phosphate <=> Acetate. Acetyl phosphate + H2O <=> Acetate + Orthophosphate (R00317, EC 3.6.1.7). Catalysed by acylphosphatase: ACYP2 (104373678).
Pyruvate <=> Acetyl-CoA. Pyruvate + CoA + NAD+ <=> Acetyl-CoA + CO2 + NADH + H+ (R00209, EC 1.2.1.104). Catalysed by pyruvate dehydrogenase E1 component subunit alpha: PDHA1 (104373854); pyruvate dehydrogenase E1 component subunit beta: PDHB (104383048); dihydrolipoyl dehydrogenase: DLD; pyruvate dehydrogenase E2 component (dihydrolipoyllysine-residue acetyltransferase): DLAT (104370073).
Pyruvate <=> (S)-Lactate. (S)-Lactate + NAD+ <=> Pyruvate + NADH + H+ (R00703, EC 1.1.1.27). Catalysed by L-lactate dehydrogenase: 104370603, LDHB (104375518).
Pyruvate <=> L-Cysteine. L-Cysteine + H2O <=> Hydrogen sulfide + Pyruvate + Ammonia (R00782, EC 4.4.1.1, 4.4.1.13). Catalysed by kynurenine---oxoglutarate transaminase / cysteine-S-conjugate beta-lyase / glutamine---phenylpyruvate transaminase: KYAT3, KYAT1; cystathionine gamma-lyase: CTH.
L-Cystine <=> Thiocysteine. L-Cystine + H2O <=> Pyruvate + Ammonia + Thiocysteine (R02408, EC 4.4.1.1, 4.4.1.13). Catalysed by kynurenine---oxoglutarate transaminase / cysteine-S-conjugate beta-lyase / glutamine---phenylpyruvate transaminase: KYAT3, KYAT1; cystathionine gamma-lyase: CTH.
L-Cysteate <=> 3-Sulfopyruvate. L-Cysteate + 2-Oxoglutarate <=> 3-Sulfopyruvate + L-Glutamate (R02433, EC 2.6.1.1). Catalysed by aspartate aminotransferase, cytoplasmic: GOT1; aspartate aminotransferase, mitochondrial: GOT2.
Pyruvate <=> Mercaptopyruvate. Mercaptopyruvate + Thioredoxin <=> Hydrogen sulfide + Pyruvate + Thioredoxin disulfide (R03105, EC 2.8.1.2). Catalysed by thiosulfate/3-mercaptopyruvate sulfurtransferase: 104372061, MPST (104376809).
3-Sulfinylpyruvate <=> 3-Sulfino-L-alanine. 3-Sulfino-L-alanine + 2-Oxoglutarate <=> 3-Sulfinylpyruvate + L-Glutamate (R02619, EC 2.6.1.1). Catalysed by aspartate aminotransferase, cytoplasmic: GOT1; aspartate aminotransferase, mitochondrial: GOT2.
3-Sulfino-L-alanine <=> L-Cysteine. L-Cysteine + Oxygen <=> 3-Sulfino-L-alanine (R00893, EC 1.13.11.20). Catalysed by cysteine dioxygenase: CDO1 (104375562).
L-Cysteine + [Enzyme]-cysteine <=> [Enzyme]-S-sulfanylcysteine. [Enzyme]-cysteine + L-Cysteine <=> [Enzyme]-S-sulfanylcysteine + L-Alanine (R07460, EC 2.8.1.7). Catalysed by cysteine desulfurase: NFS1 (104377548).
3-Sulfino-L-alanine <=> Hypotaurine. 3-Sulfino-L-alanine <=> Hypotaurine + CO2 (R02466, EC 4.1.1.15, 4.1.1.29). Catalysed by glutamate decarboxylase: GAD1, GAD2; sulfinoalanine decarboxylase / aspartate 1-decarboxylase: GADL1.
Taurine <=> L-Cysteate. L-Cysteate <=> Taurine + CO2 (R01682, EC 4.1.1.15, 4.1.1.29). Catalysed by glutamate decarboxylase: GAD1, GAD2; sulfinoalanine decarboxylase / aspartate 1-decarboxylase: GADL1.
Hypotaurine <=> Taurine. Hypotaurine + NADPH + H+ + Oxygen <=> Taurine + NADP+ + H2O (R12959, EC 1.8.1.-). Catalysed by dimethylaniline monooxygenase (N-oxide forming) / hypotaurine monooxygenase: 104372798, FMO1 (104372799), 104382834, 104382836.
Mercaptopyruvate <=> L-Cysteine. L-Cysteine + 2-Oxoglutarate <=> Mercaptopyruvate + Glutamate (R00896, EC 2.6.1.1). Catalysed by aspartate aminotransferase, cytoplasmic: GOT1; aspartate aminotransferase, mitochondrial: GOT2.
Phosphoenolpyruvate <=> Pyruvate. Nucleoside triphosphate + Pyruvate <=> NDP + Phosphoenolpyruvate (R02320, EC 2.7.1.40). Catalysed by pyruvate kinase: PKM.
Oxaloacetate <=> L-Aspartate. L-Aspartate + H2O + Oxygen <=> Oxaloacetate + Ammonia + Hydrogen peroxide (R00357, EC 1.4.3.2). Catalysed by L-amino-acid oxidase: IL4I1.
2-Oxoglutarate <=> Succinyl-CoA. 2-Oxoglutarate + CoA + NAD+ <=> Succinyl-CoA + CO2 + NADH + H+ (R08549, EC 1.2.1.105). Catalysed by 2-oxoglutarate dehydrogenase E1 component: OGDHL, OGDH; dihydrolipoyl dehydrogenase: DLD; 2-oxoglutarate dehydrogenase E2 component (dihydrolipoamide succinyltransferase): DLST.
D-Glutamate <=> D-Glutamine. D-Glutamine + H2O <=> D-Glutamate + Ammonia (R01579, EC 3.5.1.2). Catalysed by glutaminase: GLS.
D-Glutamate <=> 5-Oxo-D-proline. D-Glutamate <=> 5-Oxo-D-proline + H2O (R01583, EC 4.2.1.48). Catalysed by D-glutamate cyclase: DGLUCY (104372077).
trans,trans-Farnesyl diphosphate <=> Squalene. 2 trans,trans-Farnesyl diphosphate + NADPH + H+ <=> Squalene + 2 Diphosphate + NADP+ (R06223, EC 2.5.1.21). Catalysed by farnesyl-diphosphate farnesyltransferase: FDFT1.
Lanosterol <=> 4,4-Dimethyl-5alpha-cholesta-8,14,24-trien-3beta-ol. Lanosterol + 6 Reduced ferredoxin + 6 H+ + 3 Oxygen <=> 4,4-Dimethyl-5alpha-cholesta-8,14,24-trien-3beta-ol + Formate + 6 Oxidized ferredoxin + 4 H2O (R12323, EC 1.14.15.36). Catalysed by sterol 14alpha-demethylase: CYP51A1.
Desmosterol <=> Cholesterol. Cholesterol + NADP+ <=> Desmosterol + H+ + NADPH (R01457, EC 1.3.1.72). Catalysed by Delta24-sterol reductase: DHCR24.
7-Dehydrodesmosterol <=> 7-Dehydrocholesterol. 7-Dehydrodesmosterol + NADPH + H+ <=> 7-Dehydrocholesterol + NADP+ (R07507, EC 1.3.1.72). Catalysed by Delta24-sterol reductase: DHCR24.
Lathosterol <=> 5alpha-Cholesta-7,24-dien-3beta-ol. Lathosterol + NADP+ <=> 5alpha-Cholesta-7,24-dien-3beta-ol + NADPH + H+ (R05703, EC 1.3.1.72). Catalysed by Delta24-sterol reductase: DHCR24.
